De Novo Triacylglycerol Biosynthesis TG(16:0/20:3(8Z,11Z,14Z)/20:4(5Z,8Z,11Z,14Z)) (SMP0089395, PW090415)

Organism: Rattus norvegicus
Category: Metabolite Pathway / Metabolic

Description
A triglyceride (TG, triacylglycerol, TAG, or triacylglyceride) is an ester derived from glycerol and three fatty acids. Triglycerides are the main constituents of body fat in humans and other animals, as well as vegetable fat. They are also present in the blood to enable the bidirectional transference of adipose fat and blood glucose from the liver, and are a major component of human skin oils (Wikipedia). De novo biosynthesis of triglycerides is also known as the phosphatidic acid pathway, and it is mainly associated with the liver and adipose tissue. All membrane-localized enzymes are coloured dark green in the image. First, dihydroxyacetone phosphate (or glycerone phosphate) from glycolysis is used by the cytosolic enzyme glycerol-3-phosphate dehydrogenase [NAD(+)] to synthesize sn-glycerol 3-phosphate. Second, the mitochondrial outer membrane enzyme glycerol-3-phosphate acyltransferase esterifies an acyl-group to the sn-1 position of sn-glycerol 3-phosphate to form 1-acyl-sn-glycerol 3-phosphate (lysophosphatidic acid or LPA). The next three steps are localized to the endoplasmic reticulum membrane. The enzyme 1-acyl-sn-glycerol-3-phosphate acyltransferase converts LPA into phosphatidic acid (1,2-diacyl-sn-glycerol 3-phosphate) by esterifying an acyl-group to the sn-2 position of the glycerol backbone. Next, magnesium-dependent phosphatidate phosphatase catalyzes the conversion of phosphatidic acid into diacylglycerol. Last, the enzyme diacylglycerol O-acyltransferase synthesizes triacylglycerol from diacylglycerol and a fatty acyl-CoA.

Steps
1. NADH + Dihydroxyacetone phosphate + Hydrogen Ion => NAD + Glycerol 3-phosphate; enzyme: Glycerol-3-phosphate dehydrogenase [NAD(+)], cytoplasmic (Gpd1l)
2. Palmityl-CoA + Glycerol 3-phosphate => Coenzyme A + LPA(16:0/0:0); enzyme: Glycerol-3-phosphate acyltransferase 2, mitochondrial (Gpat2)
3. Transport: LPA(16:0/0:0) [Mitochondrial Outer Membrane] => LPA(16:0/0:0) [Endoplasmic Reticulum Membrane]
4. Dihomo-gamma-Linolenoyl-CoA + LPA(16:0/0:0) => Coenzyme A + PA(16:0/20:3(8Z,11Z,14Z)); enzyme: 1-acylglycerol-3-phosphate O-acyltransferase 1
5. Water + PA(16:0/20:3(8Z,11Z,14Z)) => DG(16:0/20:3(8Z,11Z,14Z)/0:0) + Phosphate; enzyme: Lipin 2
6. Arachidonyl-CoA + DG(16:0/20:3(8Z,11Z,14Z)/0:0) => Coenzyme A + TG(16:0/20:3(8Z,11Z,14Z)/20:4(5Z,8Z,11Z,14Z)); enzyme: Diacylglycerol O-acyltransferase (Dgat1)

Linked pathways
Glycolysis via Dihydroxyacetone phosphate

Proteins
Glycerol-3-phosphate dehydrogenase [NAD(+)] (Gpd1l, D3ZAP9); Glycerol-3-phosphate acyltransferase 2, mitochondrial (Gpat2, D3ZI76); 1-acylglycerol-3-phosphate O-acyltransferase 1; Lipin 2; Diacylglycerol O-acyltransferase 1 (Dgat1, Q9ERM3)

Metabolites
Arachidonyl-CoA; Coenzyme A; DG(16:0/20:3(8Z,11Z,14Z)/0:0); Dihomo-gamma-Linolenoyl-CoA; Dihydroxyacetone phosphate; Glycerol 3-phosphate; Hydrogen Ion; LPA(16:0/0:0); NAD; NADH; PA(16:0/20:3(8Z,11Z,14Z)); Palmityl-CoA; Phosphate; TG(16:0/20:3(8Z,11Z,14Z)/20:4(5Z,8Z,11Z,14Z)); Water

References
PMID 15057822, PMID 22673903